Glycolysis/gluconeogenesis in Bacteroides sp. 2_2_4
Subsystem of AGORA 1.03 Bacteroides sp. 2_2_4, a genome-scale metabolic model of Bacteroides sp. 2_2_4. It holds 25 reactions and 39 genes.

1. Acetyl Coenzyme A Synthetase (ACS), EC 6.2.1.1
   acetate + ATP + CoA → Acetyl-CoA + AMP + Diphosphate  (cytosol)
   Genes: 469590.5.peg.502

2. pyruvate dehydrogenase (dihydrolipoamide) reversible (PDHbr), EC 2.3.1.12, 2.3.1.168
   S-Acetyldihydrolipoamide + CoA ⇌ Acetyl-CoA + dihydrolipoamide  (cytosol)
   Genes: 469590.5.peg.927

3. pyruvate dehydrogenase (dihydrolipoamide dehydrogenase) (PDHc)
   dihydrolipoamide + NAD+ → H+ + lipoamide + NADH  (cytosol)
   Genes: 469590.5.peg.1407 or 469590.5.peg.4412 or 469590.5.peg.52 or 469590.5.peg.929

4. pyruvate dehydrogenase (lipoamide) (PDHa), EC 1.2.4.1
   H+ + lipoamide + pyruvate → S-Acetyldihydrolipoamide + CO2  (cytosol)

5. alcohol dehydrogenase (ethanol) (ALCD2x), EC 1.1.1.1, 1.1.1.71
   ethanol + NAD+ ⇌ acetaldehyde + H+ + NADH  (cytosol)
   Genes: 469590.5.peg.2077 or 469590.5.peg.3577

6. Enolase (ENO), EC 4.2.1.11
   D-Glycerate 2-phosphate ⇌ H2O + Phosphoenolpyruvate  (cytosol)
   Genes: 469590.5.peg.705

7. Pyruvate Kinase (PYK), EC 2.7.1.40
   ADP + H+ + Phosphoenolpyruvate → ATP + pyruvate  (cytosol)
   Genes: 469590.5.peg.1510

8. Pyruvate,phosphate dikinase. (PPDK), EC 2.7.9.1
   ATP + phosphate + pyruvate → AMP + H+ + Phosphoenolpyruvate + Diphosphate  (cytosol)
   Genes: 469590.5.peg.3904

9. aldose 1-epimerase (glucose), reversible (GALM1r)
   beta D-glucose ⇌ D-glucose  (cytosol)
   Genes: 469590.5.peg.2667 or 469590.5.peg.860 or 469590.5.peg.872

10. Hexokinase (D-Glucose:ATP) (HEX1), EC 2.7.1.1, 2.7.1.2
   ATP + D-glucose → ADP + D-Glucose 6-phosphate + H+  (cytosol)
   Genes: 469590.5.peg.1 or 469590.5.peg.3139 or 469590.5.peg.383 or 469590.5.peg.639

11. alpha-D-Glucose 6-phosphate ketol-isomerase (G6PI), EC 5.1.3.15, 5.3.1.9
   D-Glucose 6-phosphate ⇌ beta-D-glucose 6-phosphate  (cytosol)
   Genes: 469590.5.peg.3123

12. beta-D-Glucose 6-phosphate ketol-isomerase (G6PI3), EC 5.3.1.9
   beta-D-glucose 6-phosphate ⇌ D-Fructose 6-phosphate  (cytosol)
   Genes: 469590.5.peg.3123

13. Phosphofructokinase (PFK), EC 2.7.1.11
   ATP + D-Fructose 6-phosphate → ADP + D-Fructose 1,6-bisphosphate + H+  (cytosol)
   Genes: 469590.5.peg.1440 or 469590.5.peg.2800 or 469590.5.peg.3203 or 469590.5.peg.5206

14. Fructose-Bisphosphate Aldolase (FBA), EC 4.1.2.13
   D-Fructose 1,6-bisphosphate ⇌ Dihydroxyacetone phosphate + Glyceraldehyde 3-phosphate  (cytosol)
   Genes: 469590.5.peg.1252 or 469590.5.peg.163 or 469590.5.peg.213 or 469590.5.peg.5210

15. Triose-Phosphate Isomerase (TPI), EC 5.3.1.1
   Dihydroxyacetone phosphate ⇌ Glyceraldehyde 3-phosphate  (cytosol)
   Genes: 469590.5.peg.4032 or 469590.5.peg.4033

16. Glyceraldehyde-3-Phosphate Dehydrogenase (GAPD), EC 1.2.1.12, 1.2.1.59
   Glyceraldehyde 3-phosphate + NAD+ + phosphate ⇌ 3-Phospho-D-glyceroyl phosphate + H+ + NADH  (cytosol)
   Genes: 469590.5.peg.1924

17. Phosphoglycerate Kinase (PGK), EC 2.7.2.3
   3-Phospho-D-glycerate + ATP ⇌ 3-Phospho-D-glyceroyl phosphate + ADP  (cytosol)
   Genes: 469590.5.peg.194

18. Fructose-Bisphosphatase (FBP), EC 3.1.3.11
   D-Fructose 1,6-bisphosphate + H2O → D-Fructose 6-phosphate + phosphate  (cytosol)
   Genes: 469590.5.peg.2579

19. Pyrophosphate--fructose 6-phosphate 1-phosphotransferase, beta subunit (EC 2.7.1.90) (PFK(ppi))
   D-Fructose 6-phosphate + Diphosphate → D-Fructose 1,6-bisphosphate + H+ + phosphate  (cytosol)
   Genes: 469590.5.peg.932

20. Glucose-6-Phosphate Isomerase (PGI), EC 5.3.1.9
   D-Glucose 6-phosphate ⇌ D-Fructose 6-phosphate  (cytosol)
   Genes: 469590.5.peg.3123

21. phosphoglucomutase (PGMT2)
   beta D-Glucose 1-phosphate ⇌ beta-D-glucose 6-phosphate  (cytosol)
   Genes: 469590.5.peg.3120

22. Phosphoglucomutase (PGMT), EC 5.4.2.2, 5.4.2.5, 5.4.2.8
   D-Glucose 1-phosphate ⇌ D-Glucose 6-phosphate  (cytosol)
   Genes: 469590.5.peg.56

23. ATPD-glucose 6-phosphotransferase (HEXb)
   ATP + beta D-glucose → ADP + beta-D-glucose 6-phosphate + H+  (cytosol)
   Genes: 469590.5.peg.1 or 469590.5.peg.3139 or 469590.5.peg.383 or 469590.5.peg.639

24. Phosphofructokinase (PFK_2), EC 2.7.1.11, 2.7.1.144, 2.7.1.56
   ATP + D-Tagatose 6-phosphate → ADP + H+ + D-Tagatose 1,6-biphosphate  (cytosol)
   Genes: 469590.5.peg.1440 or 469590.5.peg.2800 or 469590.5.peg.3203 or 469590.5.peg.5206

25. Phosphoglycerate Mutase (PGM), EC 5.4.2.1, 5.4.2.11, 5.4.2.12
   D-Glycerate 2-phosphate ⇌ 3-Phospho-D-glycerate  (cytosol)
   Genes: 469590.5.peg.1253 or 469590.5.peg.164 or 469590.5.peg.2731 or 469590.5.peg.5209